# Citrate cycle (TCA cycle) - Nocardioides sp. S5-5
KEGG pathway nocs00020
Organism: Nocardioides sp. S5-5
Derived from the reference map by orthology, which does not show that the pathway is active here.
Only part of this genome's gene assignments is listed here.
Class: Metabolism > Carbohydrate metabolism

[Reactions]
- Enzyme N6-(dihydrolipoyl)lysine <=> Enzyme N6-(lipoyl)lysine. Enzyme N6-(dihydrolipoyl)lysine + NAD+ <=> Enzyme N6-(lipoyl)lysine + NADH + H+ (R07618, EC 1.8.1.4). Catalysed by dihydrolipoyl dehydrogenase: lpdA (ACUP6Y_06355).
- Succinyl-CoA <=> Succinate. ATP + Succinate + CoA <=> ADP + Orthophosphate + Succinyl-CoA (R00405, EC 6.2.1.5). Catalysed by succinyl-CoA synthetase alpha subunit: sucD (ACUP6Y_05510); succinyl-CoA synthetase beta subunit: sucC (ACUP6Y_05505).
- Pyruvate + Thiamin diphosphate => 2-(alpha-Hydroxyethyl)thiamine diphosphate. Pyruvate + Thiamin diphosphate <=> 2-(alpha-Hydroxyethyl)thiamine diphosphate + CO2 (R00014, EC 1.2.4.1). Catalysed by pyruvate dehydrogenase E1 component: aceE (ACUP6Y_08990).
- 2-(alpha-Hydroxyethyl)thiamine diphosphate + Enzyme N6-(lipoyl)lysine <=> [Dihydrolipoyllysine-residue acetyltransferase] S-acetyldihydrolipoyllysine + Thiamin diphosphate (R03270, EC 1.2.4.1). Catalysed by pyruvate dehydrogenase E1 component: aceE.
